L-cysteine degradation II in an organism or community that the file does not name
Subsystem of bin_006 (David-Lee86/min-com-choc), a genome-scale metabolic model of an organism or community that the file does not name. It holds 3 reactions and 1 gene.

1. RXN-15129
   L-cysteine => 2-aminoprop-2-enoate + hydrogen sulfide  (cytosol)

2. RXN-15124
   2-aminoprop-2-enoate => 2-iminopropanoate  (cytosol)

3. RXN-15127
   2-iminopropanoate + H2O => pyruvate + ammonium  (cytosol)
   Genes: bin_006_contig63_137840_138226_-